Glyoxylate and dicarboxylate metabolism - Burkholderia pseudomallei NAU35A-3
KEGG pathway bpsa00630
Organism: Burkholderia pseudomallei NAU35A-3 (Prokaryotes > Bacteria > Betaproteobacteria > Burkholderia)
Projected from a reference pathway through KEGG orthologs, so not all of it need apply to this organism.
Class: Metabolism > Carbohydrate metabolism

Glyoxylate cycle (module M00012, complete in this genome):
Step 1: Acetyl-CoA + Oxaloacetate <=> Citrate. Citrate + CoA <=> Acetyl-CoA + H2O + Oxaloacetate (R00351, EC 2.3.3.1, 2.3.3.5). Catalysed by citrate synthase: BBU_1291, gltA (BBU_4310); 2-methylcitrate synthase: BBU_5924.
Step 2: Citrate <=> cis-Aconitate. Citrate <=> cis-Aconitate + H2O (R01325, EC 4.2.1.3). Catalysed by aconitate hydratase A / 2-methylisocitrate dehydratase: acnA (BBU_4299).
Step 3: cis-Aconitate <=> Isocitrate. Isocitrate <=> cis-Aconitate + H2O (R01900, EC 4.2.1.3). Catalysed by aconitate hydratase A / 2-methylisocitrate dehydratase: acnA.
Step 4: Isocitrate => Glyoxylate. Isocitrate <=> Succinate + Glyoxylate (R00479, EC 4.1.3.1). Catalysed by isocitrate/methylisocitrate lyase: aceA (BBU_3383).
Step 5: Acetyl-CoA + Glyoxylate <=> (S)-Malate. (S)-Malate + CoA <=> Acetyl-CoA + H2O + Glyoxylate (R00472, EC 2.3.3.9). Catalysed by malate synthase: aceB (BBU_3379).
Step 6: (S)-Malate <=> Oxaloacetate. (S)-Malate + NAD+ <=> Oxaloacetate + NADH + H+ (R00342, EC 1.1.1.37). Catalysed by malate dehydrogenase: mdh (BBU_4303).

Further reactions:
- Acetyl-CoA => Acetoacetyl-CoA. 2 Acetyl-CoA <=> CoA + Acetoacetyl-CoA (R00238, EC 2.3.1.9). Catalysed by acetyl-CoA C-acetyltransferase: BBU_1753, BBU_2041, BBU_231, BBU_237.
- Acetoacetyl-CoA => (R)-3-Hydroxybutanoyl-CoA. (R)-3-Hydroxybutanoyl-CoA + NADP+ <=> Acetoacetyl-CoA + NADPH + H+ (R01977, EC 1.1.1.36). Catalysed by acetoacetyl-CoA reductase: phbB-1 (BBU_232), phbB-1 (BBU_4094).
- 2-Phosphoglycolate => Glycolate. 2-Phosphoglycolate + H2O <=> Glycolate + Orthophosphate (R01334, EC 3.1.3.18). Catalysed by phosphoglycolate phosphatase: gph (BBU_2500), BBU_3108.
- Glycolate + Oxygen <=> Glyoxylate + Hydrogen peroxide (R00475, EC 1.1.3.15). Catalysed by glycolate dehydrogenase FAD-linked subunit: BBU_2717; glycolate dehydrogenase FAD-binding subunit: BBU_2716; glycolate dehydrogenase iron-sulfur subunit: BBU_2715.
- Hydrogen peroxide => Oxygen. 2 Hydrogen peroxide <=> Oxygen + 2 H2O (R00009, EC 1.11.1.6). Catalysed by catalase: BBU_2031, katE (BBU_3778), katB (BBU_5036).
- Glyoxylate + L-Glutamate => 2-Oxoglutarate + Glycine. Glycine + 2-Oxoglutarate <=> Glyoxylate + L-Glutamate (R00372, EC 2.6.1.-). Catalysed by 2-aminoadipate transaminase: BBU_1104, BBU_4569.
- Glyoxylate => Glycine. L-Alanine + Glyoxylate <=> Pyruvate + Glycine (R00369, EC 2.6.1.-). Catalysed by 2-aminoadipate transaminase: BBU_1104, BBU_4569.
- Glycine => L-Serine. 5,10-Methylenetetrahydrofolate + Glycine + H2O <=> Tetrahydrofolate + L-Serine (R00945, EC 2.1.2.1). Catalysed by glycine hydroxymethyltransferase: BBU_2805, glyA2 (BBU_5499).
- Hydroxypyruvate => D-Glycerate. D-Glycerate + NAD+ <=> Hydroxypyruvate + NADH + H+ (R01388, EC 1.1.1.81). Catalysed by glyoxylate/hydroxypyruvate/2-ketogluconate reductase: ghrB (BBU_276), BBU_3099; glyoxylate/hydroxypyruvate reductase: ghrA (BBU_1804).
- Hydroxypyruvate => D-Glycerate. D-Glycerate + NADP+ <=> Hydroxypyruvate + NADPH + H+ (R01392, EC 1.1.1.79, 1.1.1.81). Catalysed by glyoxylate/hydroxypyruvate/2-ketogluconate reductase: ghrB, BBU_3099; glyoxylate/hydroxypyruvate reductase: ghrA.
- Glycine => Ammonia. Glycine + Tetrahydrofolate + NAD+ <=> 5,10-Methylenetetrahydrofolate + Ammonia + CO2 + NADH + H+ (R01221, EC 1.4.1.27). Catalysed by glycine cleavage system P protein (glycine dehydrogenase): gcvP (BBU_2173); dihydrolipoyl dehydrogenase: lpdA (BBU_3263), lpdA (BBU_3719), lpdA (BBU_612); glycine cleavage system T protein (aminomethyltransferase): gcvT (BBU_2175); glycine cleavage system H protein: gcvH (BBU_2174).
- Glyoxylate => 2-Hydroxy-3-oxopropanoate. 2 Glyoxylate <=> 2-Hydroxy-3-oxopropanoate + CO2 (R00013, EC 4.1.1.47). Catalysed by tartronate-semialdehyde synthase: gcl (BBU_149).
- Oxalate => Formate. Oxalate <=> Formate + CO2 (R00522, EC 4.1.1.2). Catalysed by oxalate decarboxylase: oxdD (BBU_5065).
- Formate <=> CO2. Formate + NAD+ <=> H+ + CO2 + NADH (R00519, EC 1.17.1.9). Catalysed by formate dehydrogenase major subunit: BBU_3024, BBU_4363, BBU_4364; formate dehydrogenase iron-sulfur subunit: BBU_3025, fdxH (BBU_4365); formate dehydrogenase subunit delta: BBU_3023; formate dehydrogenase subunit gamma: BBU_3026, BBU_4366.
- Glycolate <=> Glyoxylate. Glycolate + NADP+ <=> Glyoxylate + NADPH + H+ (R00465, EC 1.1.1.79). Catalysed by glyoxylate/hydroxypyruvate/2-ketogluconate reductase: ghrB, BBU_3099; glyoxylate/hydroxypyruvate reductase: ghrA.
- Glycolate => Glyoxylate. Glycolate + Acceptor <=> Glyoxylate + Reduced acceptor (R00476, EC 1.1.99.14). Catalysed by glycolate dehydrogenase FAD-linked subunit: BBU_2717; glycolate dehydrogenase FAD-binding subunit: BBU_2716; glycolate dehydrogenase iron-sulfur subunit: BBU_2715.
- L-Glutamate => L-Glutamine. ATP + L-Glutamate + Ammonia <=> ADP + Orthophosphate + L-Glutamine (R00253, EC 6.3.1.2). Catalysed by glutamine synthetase: BBU_3225, glnA (BBU_3243), BBU_5576.
- Hydroxypyruvate <=> 2-Hydroxy-3-oxopropanoate (R01394, EC 5.3.1.22). Catalysed by hydroxypyruvate isomerase: hyi (BBU_148).
- D-Glycerate <=> 2-Hydroxy-3-oxopropanoate. D-Glycerate + NAD+ <=> 2-Hydroxy-3-oxopropanoate + NADH + H+ (R01745, EC 1.1.1.60). Catalysed by 2-hydroxy-3-oxopropionate reductase: BBU_146.
- D-Glycerate <=> 2-Hydroxy-3-oxopropanoate. D-Glycerate + NADP+ <=> 2-Hydroxy-3-oxopropanoate + NADPH + H+ (R01747, EC 1.1.1.60). Catalysed by 2-hydroxy-3-oxopropionate reductase: BBU_146.
- D-Glycerate => 2-Phospho-D-glycerate. D-Glycerate + ATP <=> 2-Phospho-D-glycerate + ADP (R08572, EC 2.7.1.165). Catalysed by glycerate 2-kinase: BBU_3447, BBU_94.
- Acetate => Acetyl-CoA. ATP + Acetate + CoA <=> AMP + Diphosphate + Acetyl-CoA (R00235, EC 6.2.1.1). Catalysed by acetyl-CoA synthetase: BBU_5428, acs (BBU_5734), BBU_810.
- 4-Hydroxy-2-oxoglutarate <=> Pyruvate + Glyoxylate (R00470, EC 4.1.3.42). Catalysed by 2-dehydro-3-deoxyphosphogluconate aldolase / (4S)-4-hydroxy-2-oxoglutarate aldolase: eda (BBU_2627).
- N-Formylderivatives => Formate. N-Formyl-L-glutamate + H2O <=> Formate + L-Glutamate (R00525, EC 3.5.1.68). Catalysed by N-formylglutamate deformylase: hutG (BBU_3223).
- N-Formylderivatives => Formate. 10-Formyltetrahydrofolate + H2O <=> Formate + Tetrahydrofolate (R00944, EC 3.5.1.10). Catalysed by formyltetrahydrofolate deformylase: purU (BBU_1576), purU (BBU_5488).
- N-Formylderivatives => Formate. L-Formylkynurenine + H2O <=> Formate + L-Kynurenine (R01959, EC 3.5.1.9). Catalysed by arylformamidase: kynB (BBU_1332).
- meso-Tartaric acid <=> 2-Hydroxy-3-oxosuccinate. meso-Tartaric acid + NAD+ <=> 2-Hydroxy-3-oxosuccinate + NADH + H+ (R02545, EC 1.1.1.93). Catalysed by tartrate dehydrogenase/decarboxylase / D-malate dehydrogenase: BBU_3622.
- (R,R)-Tartaric acid <=> 2-Hydroxy-3-oxosuccinate. (R,R)-Tartaric acid + NAD+ <=> 2-Hydroxy-3-oxosuccinate + NADH + H+ (R06180, EC 1.1.1.93). Catalysed by tartrate dehydrogenase/decarboxylase / D-malate dehydrogenase: BBU_3622.

Modules complete in this genome:
- Glyoxylate cycle (M00012)
- Glycine cleavage system (M00621)
